bin_126 (David-Lee86/min-com-choc): glycine cleavage
Organism: an organism or community that the file does not name
3 reactions and 7 genes.

1. P-protein
   glycine + a [glycine-cleavage complex H protein] N6-[(R)-lipoyl]-L-lysine + H+ ⇌ a [glycine-cleavage complex H protein] N6-aminomethyldihydrolipoyl-L-lysine + CO2  (cytosol)
   Genes: (bin_126_contig8_175639_176904_+) or (bin_126_contig8_177080_177523_+) or (bin_126_contig8_177565_178596_+)

2. S-aminomethyldihydrolipoylprotein:(6S)-tetrahydrofolate aminomethyltransferase (ammonia-forming)
   a [glycine-cleavage complex H protein] N6-aminomethyldihydrolipoyl-L-lysine + a tetrahydrofolate ⇌ a [glycine-cleavage complex H protein] N6-dihydrolipoyl-L-lysine + a 5,10-methylenetetrahydrofolate + ammonium  (cytosol)
   Genes: bin_126_contig8_174073_175209_+

3. RXN-8629
   a [glycine-cleavage complex H protein] N6-dihydrolipoyl-L-lysine + NAD+ ⇌ a [glycine-cleavage complex H protein] N6-[(R)-lipoyl]-L-lysine + NADH + H+  (cytosol)
   Genes: (bin_126_contig2_1323306_1323920_-) or (bin_126_contig2_887439_889163_+) or (bin_126_contig2_1322509_1323402_-)

Genes: bin_126_contig8_175639_176904_+, bin_126_contig8_177080_177523_+, bin_126_contig8_177565_178596_+, bin_126_contig8_174073_175209_+, bin_126_contig2_1323306_1323920_-, bin_126_contig2_887439_889163_+, bin_126_contig2_1322509_1323402_-